bin35.mdl (vicru93/Community-scale-metabolic-modelling-in-AD): methanofuran biosynthesis
Organism: an organism or community that the file does not name
6 reactions and 7 genes.
The model file names no subsystems; reactions are grouped by the subsystem or pathway that their identifiers have in BiGG, VMH, KEGG or MetaCyc, so a group may be only a fragment of its pathway.

1. [c0] (rxn43971_c0), EC 4.2.3.153
   2 Glyceraldehyde3-phosphate => 2 H2O + Phosphate + (4-formyl-2-furyl)methyl phosphate  (cytosol)
   Genes: bin35_IDBA_re-assembly_contigs.fa_assembly.RAST.CDS.2145

2. rxn47122_c0, EC 2.6.1.108
   L-Alanine + (4-formyl-2-furyl)methyl phosphate => Pyruvate + 2-methylamine-furan phosphate  (cytosol)

3. [c0] (rxn48557_c0), EC 2.7.4.31
   ATP + H+ + 2-methylamine-furan phosphate <=> ADP + 5-(aminomethyl)-3-furanmethanol diphosphate  (cytosol)
   Genes: bin35_IDBA_re-assembly_contigs.fa_assembly.RAST.CDS.2773 and bin35_IDBA_re-assembly_contigs.fa_assembly.RAST.CDS.2773_mRNA

4. [c0] (rxn41725_c0), EC 2.5.1.131
   (2S)-2-azaniumyl-5-{[2-(4-hydroxyphenyl)ethyl]amino}-5-oxopentanoate + 5-(aminomethyl)-3-furanmethanol diphosphate => PPi + H+ + (2S)-2-azaniumyl-5-{[2-(4-{[5-(azaniumylmethyl)furan-3-yl]methoxy}phenyl)ethyl]amino}-5-oxopentanoate  (cytosol)
   Genes: bin35_IDBA_re-assembly_contigs.fa_assembly.RAST.CDS.2774_mRNA and bin35_IDBA_re-assembly_contigs.fa_assembly.RAST.CDS.2774

5. rxn42902_c0
   2 L-Glutamate + (2S)-2-azaniumyl-5-{[2-(4-{[5-(azaniumylmethyl)furan-3-yl]methoxy}phenyl)ethyl]amino}-5-oxopentanoate => 2 H2O + methanofuran b  (cytosol)

6. [c0] (rxn47516_c0), EC 6.3.4.24
   ATP + L-Glutamate + Tyramine => ADP + Phosphate + H+ + (2S)-2-azaniumyl-5-{[2-(4-hydroxyphenyl)ethyl]amino}-5-oxopentanoate  (cytosol)
   Genes: bin35_IDBA_re-assembly_contigs.fa_assembly.RAST.CDS.2775_mRNA and bin35_IDBA_re-assembly_contigs.fa_assembly.RAST.CDS.2775

Genes: bin35_IDBA_re-assembly_contigs.fa_assembly.RAST.CDS.2145, bin35_IDBA_re-assembly_contigs.fa_assembly.RAST.CDS.2775_mRNA, bin35_IDBA_re-assembly_contigs.fa_assembly.RAST.CDS.2775, bin35_IDBA_re-assembly_contigs.fa_assembly.RAST.CDS.2773, bin35_IDBA_re-assembly_contigs.fa_assembly.RAST.CDS.2773_mRNA, bin35_IDBA_re-assembly_contigs.fa_assembly.RAST.CDS.2774_mRNA, bin35_IDBA_re-assembly_contigs.fa_assembly.RAST.CDS.2774